Path2Models BMID000000140287: Galactose metabolism
Organism: Saccharomonospora viridis (strain ATCC 15386 / DSM 43017 / JCM 3036 / NBRC 12207 / P101)
15 reactions and 21 genes.
The model assigns no subsystems; reactions are grouped by the KEGG pathway of their KEGG reaction, so a group may be only a fragment of its pathway. Arrows are two-way because the pipeline did not curate directions.

1. ATP:alpha-D-glucose 6-phosphotransferase, EC 2.7.1.1, 2.7.1.2
   H(+) + alpha-D-glucose 6-phosphate(2-) + ADP <-> ATP + alpha-D-glucose  (intracellular)
   Genes: Svir_16630 or Svir_24860 or Svir_24320

2. alpha-D-Glucose 6-phosphate phosphohydrolase, EC 3.1.3.9
   H2O + alpha-D-glucose 6-phosphate(2-) <-> phosphate + alpha-D-glucose  (intracellular)
   Genes: Svir_16630 or Svir_24320 or Svir_24860

3. UTP:alpha-D-glucose-1-phosphate uridylyltransferase, EC 2.7.7.9
   H(+) + diphosphate(3-) + UDP-D-glucose(2-) <-> H(+) + UTP (3-) + alpha-D-glucose 1-phosphate(2-)  (intracellular)
   Genes: Svir_32670 or MetaCyc_GHAV_3254_MONOMER

4. UDP-glucose:alpha-D-galactose-1-phosphate uridylyltransferase, EC 2.7.7.12
   alpha-D-galactose 1-phosphate(2-) + UDP-D-glucose(2-) <-> alpha-D-glucose 1-phosphate(2-) + UDP-alpha-D-galactose  (intracellular)
   Genes: Svir_14300 or MetaCyc_GHAV_1425_MONOMER or MetaCyc_GHAV_3261_MONOMER

5. alpha-D-Glucose 1-phosphate 1,6-phosphomutase, EC 5.4.2.10, 5.4.2.2, 5.4.2.5, 5.4.2.6, 5.4.2.8
   alpha-D-glucose 6-phosphate(2-) <-> alpha-D-glucose 1-phosphate(2-)  (intracellular)
   Genes: MetaCyc_GHAV_3089_MONOMER

6. UDP-glucose 4-epimerase, EC 5.1.3.2
   UDP-D-glucose(2-) <-> UDP-alpha-D-galactose  (intracellular)
   Genes: Svir_02770 or Svir_27520 or Svir_33900 or MetaCyc_GHAV_2365_MONOMER or MetaCyc_GHAV_3377_MONOMER or MetaCyc_GHAV_2739_MONOMER

7. UTP:alpha-D-galactose-1-phosphate uridylyltransferase, EC 2.7.7.10
   H(+) + diphosphate(3-) + UDP-alpha-D-galactose <-> H(+) + UTP (3-) + alpha-D-galactose 1-phosphate(2-)  (intracellular)
   Genes: Svir_14300 or MetaCyc_GHAV_1425_MONOMER or MetaCyc_GHAV_3254_MONOMER or MetaCyc_GHAV_3261_MONOMER

8. ATP:D-galactose 1-phosphotransferase, EC 2.7.1.6
   H(+) + alpha-D-galactose 1-phosphate(2-) + ADP <-> ATP + D-galactopyranose  (intracellular)
   Genes: Svir_14320

9. UTP:D-Tagatose 6-phosphate 1-phosphotransferase, EC 2.7.1.11
   2 H(+) + D-tagatose 1,6-bisphosphate + UDP <-> UTP (3-) + D-tagatofuranose 6-phosphate(2-)  (intracellular)
   Genes: Svir_24790

10. ATP:D-tagatose-6-phosphate 1-phosphotransferase, EC 2.7.1.11, 2.7.1.144, 2.7.1.145, 2.7.1.56
   H(+) + D-tagatose 1,6-bisphosphate + ADP <-> ATP + D-tagatofuranose 6-phosphate(2-)  (intracellular)
   Genes: Svir_24790

11. CTP:D-Tagatose 6-phosphate 1-phosphotransferase, EC 2.7.1.11
   2 H(+) + D-tagatose 1,6-bisphosphate + CDP <-> CTP(3-) + D-tagatofuranose 6-phosphate(2-)  (intracellular)
   Genes: Svir_24790

12. ITP:D-Tagatose 6-phosphate 1-phosphotransferase, EC 2.7.1.11
   2 H(+) + D-tagatose 1,6-bisphosphate + IDP <-> ITP(3-) + D-tagatofuranose 6-phosphate(2-)  (intracellular)
   Genes: Svir_24790

13. UDP-D-galactopyranose furanomutase, EC 5.4.99.9
   UDP-alpha-D-galactose <-> UDP-alpha-D-galactofuranose  (intracellular)
   Genes: MetaCyc_GHAV_131_MONOMER or MetaCyc_GHAV_2628_MONOMER

14. sucrose glucohydrolase, EC 3.2.1.10, 3.2.1.20, 3.2.1.26, 3.2.1.48
   sucrose + H2O <-> beta-D-fructofuranose + D-glucopyranose  (intracellular)
   Genes: Svir_11590

15. N-acetyl-D-galactosamine 6-phosphate amidohydrolase, EC 3.5.1.25
   H2O + N-acetyl-D-galactosamine 6-phosphate <-> acetate + D-galactosamine 6-phosphate  (intracellular)
   Genes: MetaCyc_GHAV_3813_MONOMER

Genes: Svir_16630, Svir_24860, Svir_24320, Svir_32670, MetaCyc_GHAV_3254_MONOMER, Svir_24790, Svir_11590, Svir_02770, Svir_27520, Svir_33900, MetaCyc_GHAV_2365_MONOMER, MetaCyc_GHAV_3377_MONOMER, MetaCyc_GHAV_2739_MONOMER, Svir_14300, MetaCyc_GHAV_1425_MONOMER, MetaCyc_GHAV_3261_MONOMER, Svir_14320, MetaCyc_GHAV_3089_MONOMER, MetaCyc_GHAV_131_MONOMER, MetaCyc_GHAV_2628_MONOMER, MetaCyc_GHAV_3813_MONOMER